One subsystem of Diaphorobacter-nitroreducens (paromita98/RECONSTRUCTION-OF-GENOME-SCALE-METABOLIC-MODEL), a genome-scale metabolic model of Diaphorobacter nitroreducens: 6 reactions and 12 genes.

1. Butanoyl-CoA:acetoacetate CoA-transferase, EC 2.8.3.9
   Acetoacetate + Butyryl-CoA <=> Acetoacetyl-CoA + Butyrate  (cytosol)

2. Acetyl-CoA:acetyl-CoA C-acetyltransferase, EC 2.3.1.9
   2 Acetyl-CoA <=> CoA + Acetoacetyl-CoA  (cytosol)
   Genes: NZ_CP016278_1_1199726_1200907 or NZ_CP016278_1_1257000_1255831 or NZ_CP016278_1_2636002_2634809 or NZ_CP016278_1_3091537_3090332 or NZ_CP016278_1_3112547_3111384 or NZ_CP016278_1_3206280_3207449 or NZ_CP016278_1_3730617_3731780 or NZ_CP016278_1_3777578_3778768 or NZ_CP016278_1_3934413_3935609 or NZ_CP016278_1_685629_686795 or NZ_CP016278_1_824498_825670

3. butanoyl-CoA:acetyl-CoA C-butanoyltransferase, EC 2.3.1.9, 2.3.1.16
   Acetyl-CoA + Butyryl-CoA <=> CoA + 3-Oxohexanoyl-CoA  (cytosol)
   Genes: NZ_CP016278_1_1199735_1200904 or NZ_CP016278_1_824498_825670

4. pyruvate ferredoxin oxidoreductase, EC 1.2.7.1, 1.2.7.2
   H+ + CO2 + Acetyl-CoA + 2 Reducedferredoxin <=> Pyruvate + CoA + 2 Oxidizedferredoxin  (cytosol)

5. PDH2, EC 1.2.7.1, 1.2.7.2
   2 H+ + Pyruvate + CoA + FMN => CO2 + Acetyl-CoA + FMNH2  (cytosol)

6. 2-oxobutanoate:ferredoxin 2-oxidoreductase (CoA-propionylating), EC 1.2.7.1, 1.2.7.2
   CoA + 2-Oxobutyrate + 2 Oxidizedferredoxin => H+ + CO2 + Propionyl-CoA + 2 Reducedferredoxin  (cytosol)

Subsystem: pyruvate fermentation to acetone